One subsystem of B_producta (DriesClose/Validation-PaRMMoSaHN), a genome-scale metabolic model of an organism or community that the file does not name: 5 reactions and 1 gene.

1. sn-Glycero-3-phosphocholine glycerophosphohydrolase, EC 3.1.4.46
   H2O + Glycerophosphocholine => H+ + Glycerol-3-phosphate + Choline  (cytosol)
   Genes: OCPOBL_02575

2. 1-(sn-glycero-3-phospho)-1D-myo-inositol glycerophosphohydrolase, EC 3.1.4.46
   H2O + sn-glycero-3-Phospho-1-inositol => H+ + Glycerol-3-phosphate + L-Inositol  (cytosol)
   Genes: OCPOBL_02575

3. sn-Glycero-3-phosphoethanolamine glycerophosphohydrolase, EC 3.1.4.46
   H2O + Glycerophosphoethanolamine => H+ + Aminoethanol + Glycerol-3-phosphate  (cytosol)
   Genes: OCPOBL_02575

4. Glycerophosphodiester phosphodiesterase (Glycerophosphoserine), EC 3.1.4.46
   H2O + Glycerophosphoserine => H+ + L-Serine + Glycerol-3-phosphate  (cytosol)
   Genes: OCPOBL_02575

5. Glycerophosphodiester phosphodiesterase (Glycerophosphoglycerol), EC 3.1.4.46
   H2O + Glycerophosphoglycerol => H+ + Glycerol-3-phosphate + Glycerol  (cytosol)
   Genes: OCPOBL_02575

Subsystem: glycerophosphodiester degradation